Glycine, serine and threonine metabolism in an organism or community that the file does not name
Subsystem of allOutput (diCenzo-GC/S_meliloti_pSymA_swapping), a genome-scale metabolic model of an organism or community that the file does not name. It holds 33 reactions and 60 genes.
The model file names no subsystems; reactions are grouped by the subsystem or pathway that their identifiers have in BiGG, VMH, KEGG or MetaCyc, so a group may be only a fragment of its pathway.

- H+ + ATP + L-Aspartate <=> ADP + 4-Phospho-L-aspartate in the cytosol. ATP:L-aspartate 4-phosphotransferase (EC 2.7.2.4), encoded by smc02438 or (smc02438).
- NADPH + 4-Phospho-L-aspartate => NADP + Phosphate + L-Aspartate4-semialdehyde in the cytosol. L-Aspartate-4-semialdehyde:NADP+ oxidoreductase (phosphorylating) (EC 1.2.1.11), encoded by smc04410 or (smc04410).
- NAD + L-Homoserine <=> NADH + H+ + L-Aspartate4-semialdehyde in the cytosol. L-Homoserine:NAD+ oxidoreductase (EC 1.1.1.3), encoded by smc00293 or (smc00293).
- NADP + L-Homoserine <=> NADPH + H+ + L-Aspartate4-semialdehyde in the cytosol. L-Homoserine:NADP+ oxidoreductase (EC 1.1.1.3), encoded by smc00293 or (smc00293).
- L-Glutamate + L-Aspartate4-semialdehyde <=> 2-Oxoglutarate + L-2,4-Diaminobutyrate in the cytosol. L-2,4-diaminobutyrate:2-oxoglutarate 4-aminotransferase (EC 2.6.1.-, 2.6.1.76), encoded by Annotated_BL225C.CDS.10882.
- 2-Oxoglutarate + phosphoserine <=> L-Glutamate + 3-Phosphonooxypyruvate in the cytosol. 3-Phosphoserine:2-oxoglutarate aminotransferase (EC 2.6.1.52), encoded by smc00640 or (smc00640).
- NAD + 3-Phosphoglycerate <=> NADH + H+ + 3-Phosphonooxypyruvate in the cytosol. 3-Phospho-D-glycerate:NAD+ 2-oxidoreductase (EC 1.1.1.95), encoded by (smc04462 or Annotated_BL225C.CDS.10616 or smc01622 or Annotated_BL225C.CDS.13260 or Annotated_BL225C.CDS.10977 or smc02045 or smc02828 or Annotated_BL225C.CDS.11947 or smc00641 or Annotated_BL225C.CDS.11749) or ((smc04462 or smc01622 or smc02045 or smc02828 or smc00641)).
- H+ + L-2,4-Diaminobutyrate <=> CO2 + 1,3-Propanediamine in the cytosol. L-2,4-diaminobutanoate carboxy-lyase (EC 4.1.1.86), encoded by Annotated_BL225C.CDS.10883.
- H2O + phosphoserine => H+ + Phosphate + L-Serine in the cytosol. L-O-Phosphoserine phosphohydrolase (EC 3.1.3.3), encoded by smc01494 or (smc01494).
- L-Serine => Pyruvate + NH3 in the cytosol. L-serine ammonia-lyase (EC 4.2.1.13, 4.3.1.17, 4.3.1.19), encoded by smc01256 or (smc01256).
- Pyruvate + L-Serine <=> L-Alanine + Hydroxypyruvate in the cytosol. L-Serine:pyruvate aminotransferase (EC 2.6.1.51), encoded by Annotated_BL225C.CDS.11832 and Annotated_BL225C.CDS.11832.
- NAD + Glycerate <=> NADH + H+ + Hydroxypyruvate in the cytosol. D-Glycerate:NADP+ 2-oxidoreductase (EC 1.1.1.26, 1.1.1.29, 1.1.1.81), encoded by (smc04389 or Annotated_BL225C.CDS.13549 or Annotated_BL225C.CDS.11784) or ((smc04389)).
- NAD + Glycerate <=> NADH + H+ + Hydroxypyruvate in the cytosol. D-Glycerate:NADP+ 2-oxidoreductase (EC 1.1.1.26, 1.1.1.29, 1.1.1.81), encoded by ((smc00340 or smc02849 or smc01943 or Annotated_BL225C.CDS.12864) or ((smc04389))) or ((smc04389)).
- NADP + Glycerate <=> NADPH + H+ + Hydroxypyruvate in the cytosol. D-Glycerate:NADP+ 2-oxidoreductase (EC 1.1.1.79, 1.1.1.81), encoded by (smc00340 or smc02849 or smc01943 or Annotated_BL225C.CDS.12864) or ((smc00340 or smc02849 or smc01943)).
- 5-10-Methylenetetrahydrofolate + H2O + Glycine <=> Tetrahydrofolate + L-Serine in the cytosol. 5,10-Methylenetetrahydrofolate:glycine hydroxymethyltransferase (EC 2.1.2.1), encoded by (smc01770) or ((smc01770)).
- L-Serine + Indoleglycerol phosphate => H2O + L-Tryptophan + Glyceraldehyde3-phosphate in the cytosol. L-Serine hydro-lyase (adding indoleglycerol-phosphate) (EC 4.2.1.20), encoded by (smc02765 and smc02766) or ((smc02765 and smc02766)).
- Tetrahydrofolate + S-Aminomethyldihydrolipoylprotein => 5-10-Methylenetetrahydrofolate + NH3 + Dihydrolipolprotein in the cytosol. S-aminomethyldihydrolipoylprotein:(6S)-tetrahydrofolate (EC 2.1.2.10), encoded by (smc02048 and smc02047) or ((smc02048 and smc02047)).
- NAD + Dihydrolipolprotein <=> NADH + H+ + Lipoylprotein in the cytosol. dihydrolipoylprotein:NAD+ oxidoreductase (EC 1.8.1.4), encoded by (smc02048 and smc02049) or ((smc02048 and smc02049)).
- H+ + Glycine + Lipoylprotein => CO2 + S-Aminomethyldihydrolipoylprotein in the cytosol. glycine:lipoylprotein oxidoreductase (decarboxylating and (EC 1.4.4.2), encoded by smc02049 or (smc02049).
- H2O + O2 + Sarcosine => H2O2 + Glycine + Formaldehyde in the cytosol. Sarcosine:oxygen oxidoreductase (demethylating) (EC 1.5.3.1), encoded by (smc03931 and smc03933) or ((smc03931 and smc03933)).
- H2O + O2 + Glycine => H2O2 + Glyoxalate + NH3 in the cytosol. Aminoacetic acid:oxygen oxidoreductase (deaminating) (EC 1.4.3.19, 1.4.3.2, 1.4.3.3), encoded by (Annotated_BL225C.CDS.12230 or Annotated_BL225C.CDS.13413) or ((Annotated_BL225C.CDS.10779 or Annotated_BL225C.CDS.3961)).
- Acetyl-CoA + Glycine <=> CoA + L-2-Amino-acetoacetate in the cytosol. Succinyl-CoA:glycine C-succinyl-transferase(decarboxylating) (EC 2.3.1.29), encoded by smc01565 or (smc01565).
- NAD + L-Threonine <=> NADH + H+ + L-2-Amino-acetoacetate in the cytosol. L-Threonine:NAD+ oxidoreductase (EC 1.1.1.103), encoded by smc01564 or (smc01564).
- L-Threonine <=> Glycine + Acetaldehyde in the cytosol. L-Threonine acetaldehyde-lyase (EC 4.1.2.5), encoded by smc04029 or (smc04029).
- H+ + Glycine + Succinyl-CoA => CoA + CO2 + 5-Aminolevulinate in the cytosol. Succinyl-CoA:glycine C-succinyl-transferase(decarboxylating) (EC 2.3.1.37), encoded by smc03104 or (smc03104 or (Annotated_BL225C.CDS.10643)).
- ATP + L-Homoserine <=> ADP + O-Phospho-L-homoserine in the cytosol. ATP:L-homoserine O-phosphotransferase (EC 2.7.1.39), encoded by (Annotated_BL225C.CDS.5436 or smc00017) or ((smc00017)).
- H2O + O-Phospho-L-homoserine => H+ + Phosphate + L-Threonine in the cytosol. O-Phospho-L-homoserine phospho-lyase (adding water) (EC 4.2.3.1, 4.2.99.2), encoded by (Annotated_BL225C.CDS.11961 or smc00077) or ((smc00077)).
- L-Threonine => NH3 + 2-Oxobutyrate in the cytosol. L-threonine ammonia-lyase (EC 4.3.1.19), encoded by ((Annotated_BL225C.CDS.12955 or Annotated_BL225C.CDS.10633) or smc00936) or ((smc00936)).
- H2O + O2 + Aminoacetone => H2O2 + NH3 + 2-Oxopropanal in the cytosol. Aminoacetone:oxygen oxidoreductase(deaminating)(flavin-containing) (EC 1.4.3.21, 1.4.3.4), encoded by Annotated_BL225C.CDS.3833.
- NAD + Choline <=> NADH + H+ + Betaine aldehyde in the cytosol. choline dehydrogenase (EC 1.1.1.1), encoded by (Annotated_BL225C.CDS.11790 or smc03116 or smc00093 or smc04390 or Annotated_BL225C.CDS.10740) or ((smc03116 or smc00093 or smc04390) or (Annotated_BL225C.CDS.11978)).
- NAD + H2O + Betaine aldehyde => NADH + 2 H+ + BET in the cytosol. p-cumic alcohol:NAD+ oxidoreductase (EC 1.2.1.8), encoded by (Annotated_BL225C.CDS.12146 or smc00094) or ((smc00094)).
- Homocysteine + BET => L-Methionine + Dimethylglycine in the cytosol. Trimethylaminoacetate:L-homosysteine S-methyltransferase (EC 2.1.1.5), encoded by smc04325 or (smc04325).
- NADP + H2O + Betaine aldehyde => NADPH + 2 H+ + BET in the cytosol. p-Cumic alcohol:NADP+ oxidoreductase (EC 1.2.1.8), encoded by (Annotated_BL225C.CDS.12146 or smc00094) or ((smc00094)).